Vitamin B6 metabolism in Dialister succinatiphilus YIT 11850
Subsystem of AGORA 1.03 Dialister succinatiphilus YIT 11850, a genome-scale metabolic model of Dialister succinatiphilus YIT 11850. It holds 7 reactions and 12 genes.

1. Erythrose 4-phosphate dehydrogenase, EC 1.2.1.72
   D-Erythrose 4-phosphate + H2O + NAD+ <=> 4-Phospho-D-erythronate + 2 H+ + NADH  (cytosol)
   Genes: 742743.3.peg.785

2. Erythronate 4-phosphate (4per) dehydrogenase, EC 1.1.1.290
   4-Phospho-D-erythronate + NAD+ <=> H+ + NADH + 2-Oxo-3-hydroxy-4-phosphobutanoate  (cytosol)
   Genes: 742743.3.peg.107 or 742743.3.peg.1955 or 742743.3.peg.70 or 742743.3.peg.921

3. O-Phospho-4-hydroxy-L-threonine:2-oxoglutarate aminotransferase, EC 2.6.1.52
   L-glutamate(1-) + 2-Oxo-3-hydroxy-4-phosphobutanoate <=> 2-Oxoglutarate + O-Phospho-4-hydroxy-L-threonine  (cytosol)
   Genes: 742743.3.peg.71

4. 4-Hydroxy-L-threonine synthase, EC 4.2.3, 4.2.3.1
   H2O + O-Phospho-4-hydroxy-L-threonine => 4-Hydroxy-L-threonine + phosphate  (cytosol)
   Genes: g.27482.CDS.1268

5. Pyridoxamine Kinase, EC 2.7.1.35
   ATP + Pyridoxamine => ADP + H+ + Pyridoxamine 5-phosphate  (cytosol)
   Genes: (g.27482.CDS.800 or g.27482.CDS.264) or g.27482.CDS.834

6. Pyridoxal Kinase, EC 2.7.1.35
   ATP + Pyridoxal => ADP + H+ + Pyridoxal 5-phosphate  (cytosol)
   Genes: 742743.3.peg.125 or 742743.3.peg.959

7. Pyridoxine Kinase, EC 2.7.1.35
   ATP + Pyridoxine => ADP + H+ + Pyridoxine 5-phosphate  (cytosol)
   Genes: (g.27482.CDS.800 or g.27482.CDS.264) or g.27482.CDS.834

Genes: g.27482.CDS.1268, 742743.3.peg.785, 742743.3.peg.71, 742743.3.peg.107, 742743.3.peg.1955, 742743.3.peg.70, 742743.3.peg.921, g.27482.CDS.800, g.27482.CDS.264, g.27482.CDS.834, 742743.3.peg.125, 742743.3.peg.959